# De Novo Triacylglycerol Biosynthesis TG(21:0/14:0/i-16:0) (SMP0109480, PW110523)

Organism: Bos taurus
Category: Metabolic

## Description
A triglyceride (TG, triacylglycerol, TAG, or triacylglyceride) is an ester derived from glycerol and three fatty acids. Triglycerides are the main constituents of body fat in humans and other animals, as well as vegetable fat. They are also present in the blood to enable the bidirectional transference of adipose fat and blood glucose from the liver, and are a major component of human skin oils (Wikipedia). De novo biosynthesis of triglycerides is also known as the phosphatidic acid pathway, and it is mainly associated with the liver and adipose tissue. All membrane-localized enzymes are coloured dark green in the image. First, dihydroxyacetone phosphate (or glycerone phosphate) from glycolysis is used by the cytosolic enzyme glycerol-3-phosphate dehydrogenase [NAD(+)] to synthesize sn-glycerol 3-phosphate. Second, the mitochondrial outer membrane enzyme glycerol-3-phosphate acyltransferase esterifies an acyl-group to the sn-1 position of sn-glycerol 3-phosphate to form 1-acyl-sn-glycerol 3-phosphate (lysophosphatidic acid or LPA). The next three steps are localized to the endoplasmic reticulum membrane. The enzyme 1-acyl-sn-glycerol-3-phosphate acyltransferase converts LPA into phosphatidic acid (1,2-diacyl-sn-glycerol 3-phosphate) by esterifying an acyl-group to the sn-2 position of the glycerol backbone. Next, magnesium-dependent phosphatidate phosphatase catalyzes the conversion of phosphatidic acid into diacylglycerol. Last, the enzyme diacylglycerol O-acyltransferase synthesizes triacylglycerol from diacylglycerol and a fatty acyl-CoA.

## Reactions and transport
1. NADH + Dihydroxyacetone phosphate + Hydrogen Ion => NAD + Glycerol 3-phosphate; catalyst: Glycerol-3-phosphate dehydrogenase [NAD(+)], cytoplasmic (GPD1)
2. Heneicosanoyl-CoA + Glycerol 3-phosphate => Coenzyme A + LPA(21:0/0:0); catalyst: Dihydroxyacetone phosphate acyltransferase (GNPAT)
3. Transport: LPA(21:0/0:0) [Mitochondrial Outer Membrane] => LPA(21:0/0:0) [Endoplasmic Reticulum Membrane]
4. LPA(21:0/0:0) + Tetradecanoyl-CoA => Coenzyme A + PA(21:0/14:0); catalyst: 1-acyl-sn-glycerol-3-phosphate acyltransferase alpha (AGPAT1)
5. Water + PA(21:0/14:0) => DG(21:0/14:0/0:0) + Phosphate; catalyst: Lipin 1 (LPIN1)
6. Isohexadecanoyl-CoA + DG(21:0/14:0/0:0) => Coenzyme A + TG(21:0/14:0/i-16:0); catalyst: Diacylglycerol O-acyltransferase 1 (DGAT1)

## Linked pathways
Glycolysis via Dihydroxyacetone phosphate

## Proteins
Glycerol-3-phosphate dehydrogenase [NAD(+)], cytoplasmic (GPD1, Q5EA88); Dihydroxyacetone phosphate acyltransferase (GNPAT, A4IF87); Lipin 1 (LPIN1, E1BPE8); Diacylglycerol O-acyltransferase 1 (DGAT1, Q8MK44); 1-acyl-sn-glycerol-3-phosphate acyltransferase alpha (AGPAT1, Q95JH2)

## Metabolites
Coenzyme A; DG(21:0/14:0/0:0); Dihydroxyacetone phosphate; Glycerol 3-phosphate; Heneicosanoyl-CoA; Hydrogen Ion; Isohexadecanoyl-CoA; LPA(21:0/0:0); NAD; NADH; PA(21:0/14:0); Phosphate; TG(21:0/14:0/i-16:0); Tetradecanoyl-CoA; Water